Pathway: RNA polymerase - Pseudomonas sp. JY-Q
KEGG pathway psjy03020
Organism: Pseudomonas sp. JY-Q (Prokaryotes > Bacteria > other Gammaproteobacteria > Pseudomonas)
Derived from the reference map by orthology, which does not show that the pathway is active here.
Class: Genetic Information Processing > Transcription

## Genes
rpoB (AA098_25200): DNA-directed RNA polymerase subunit beta [K03043; EC 2.7.7.6]
AA098_25195: DNA-directed RNA polymerase subunit beta' [K03046; EC 2.7.7.6]
AA098_25040: DNA-directed RNA polymerase subunit alpha [K03040; EC 2.7.7.6]
AA098_00475: DNA-directed RNA polymerase subunit omega [K03060; EC 2.7.7.6]
